One subsystem of bin33.mdl (vicru93/Community-scale-metabolic-modelling-in-AD), a genome-scale metabolic model of an organism or community that the file does not name: 13 reactions and 22 genes.
The model file names no subsystems; reactions are grouped by the subsystem or pathway that their identifiers have in BiGG, VMH, KEGG or MetaCyc, so a group may be only a fragment of its pathway.

1. Nicotinamide ribonucleotide phosphohydrolase, EC 3.1.3.5
   H2O + Nicotinamide ribonucleotide -> Phosphate + N-Ribosylnicotinamide  (cytosol)
   Genes: (bin33.fa_assembly.RAST.CDS.2307 and bin33.fa_assembly.RAST.CDS.2307_mRNA) or (bin33.fa_assembly.RAST.CDS.2096 and bin33.fa_assembly.RAST.CDS.2096_mRNA)

2. Nicotinamide-D-ribonucleotide amidohydrolase, EC 3.5.1.42
   H2O + Nicotinamide ribonucleotide <-> NH3 + Nicotinate ribonucleotide  (cytosol)
   Genes: bin33.fa_assembly.RAST.CDS.1357

3. Nicotinate D-ribonucleotide phosphohydrolase, EC 3.1.3.5
   H2O + Nicotinate ribonucleotide -> Phosphate + Nicotinate D-ribonucleoside  (cytosol)
   Genes: (bin33.fa_assembly.RAST.CDS.2307 and bin33.fa_assembly.RAST.CDS.2307_mRNA) or (bin33.fa_assembly.RAST.CDS.2096 and bin33.fa_assembly.RAST.CDS.2096_mRNA) or (bin33.fa_assembly.RAST.CDS.1024 and bin33.fa_assembly.RAST.CDS.1024_mRNA)

4. ATP:nicotinamide-nucleotide adenylyltransferase, EC 2.7.7.18, 2.7.7.1
   ATP + Nicotinate ribonucleotide <-> PPi + Deamido-NAD  (cytosol)
   Genes: bin33.fa_assembly.RAST.CDS.448 and bin33.fa_assembly.RAST.CDS.448_mRNA

5. Deamido-NAD+:L-glutamine amido-ligase (AMP-forming), EC 6.3.5.1
   H2O + ATP + L-Glutamine + Deamido-NAD -> NAD + PPi + AMP + L-Glutamate + 2 H+  (cytosol)
   Genes: bin33.fa_assembly.RAST.CDS.1927

6. deamido-NAD+:ammonia ligase (AMP-forming), EC 6.3.5.1, 6.3.1.5
   ATP + NH3 + Deamido-NAD -> NAD + PPi + AMP + 2 H+  (cytosol)
   Genes: bin33.fa_assembly.RAST.CDS.1927 and bin33.fa_assembly.RAST.CDS.1576 and bin33.fa_assembly.RAST.CDS.1576_mRNA

7. ATP:nicotinamide-nucleotide adenylyltransferase, EC 2.7.7.18, 2.7.7.1
   ATP + Nicotinamide ribonucleotide -> NAD + PPi  (cytosol)
   Genes: bin33.fa_assembly.RAST.CDS.448 and bin33.fa_assembly.RAST.CDS.448_mRNA

8. ATP:NAD+ 2'-phosphotransferase, EC 2.7.1.23
   ATP + NAD <-> NADP + ADP + H+  (cytosol)
   Genes: bin33.fa_assembly.RAST.CDS.398_mRNA and bin33.fa_assembly.RAST.CDS.398

9. L-aspartate:oxygen oxidoreductase, EC 1.4.3.16
   O2 + L-Aspartate -> H2O2 + H+ + Iminoaspartate  (cytosol)
   Genes: bin33.fa_assembly.RAST.CDS.1039 and bin33.fa_assembly.RAST.CDS.1039_mRNA

10. glycerone phosphate:iminosuccinate alkyltransferase (cyclizing), EC 2.5.1.72
   Glycerone-phosphate + Iminoaspartate -> 2 H2O + Phosphate + Quinolinate  (cytosol)
   Genes: bin33.fa_assembly.RAST.CDS.848_mRNA and bin33.fa_assembly.RAST.CDS.848 and bin33.fa_assembly.RAST.CDS.1038 and bin33.fa_assembly.RAST.CDS.1038_mRNA

11. Nicotinate-nucleotide:pyrophosphate phosphoribosyltransferase (carboxylating), EC 2.4.2.19
   H+ + PRPP + Quinolinate -> CO2 + PPi + Nicotinate ribonucleotide  (cytosol)
   Genes: bin33.fa_assembly.RAST.CDS.1040 and bin33.fa_assembly.RAST.CDS.1040_mRNA

12. L-aspartate:NAD+ oxidoreductase (deaminating), EC 1.4.1.21
   NAD + L-Aspartate -> NADH + 2 H+ + Iminoaspartate  (cytosol)

13. Nicotinate D-ribonucleotide:diphosphate phosphoribosyltransferase, EC 2.4.2.11
   Niacin + PRPP -> PPi + Nicotinate ribonucleotide  (cytosol)

Genes: bin33.fa_assembly.RAST.CDS.848_mRNA, bin33.fa_assembly.RAST.CDS.848, bin33.fa_assembly.RAST.CDS.1038, bin33.fa_assembly.RAST.CDS.1038_mRNA, bin33.fa_assembly.RAST.CDS.2307, bin33.fa_assembly.RAST.CDS.2307_mRNA, bin33.fa_assembly.RAST.CDS.2096, bin33.fa_assembly.RAST.CDS.2096_mRNA, bin33.fa_assembly.RAST.CDS.1024, bin33.fa_assembly.RAST.CDS.1024_mRNA, bin33.fa_assembly.RAST.CDS.1927, bin33.fa_assembly.RAST.CDS.1357, bin33.fa_assembly.RAST.CDS.1040, bin33.fa_assembly.RAST.CDS.1040_mRNA, bin33.fa_assembly.RAST.CDS.448, bin33.fa_assembly.RAST.CDS.448_mRNA, bin33.fa_assembly.RAST.CDS.398_mRNA, bin33.fa_assembly.RAST.CDS.398, bin33.fa_assembly.RAST.CDS.1039, bin33.fa_assembly.RAST.CDS.1039_mRNA, bin33.fa_assembly.RAST.CDS.1576, bin33.fa_assembly.RAST.CDS.1576_mRNA

Subsystem: Nicotinate and nicotinamide metabolism